Glycine, serine and threonine metabolism in an organism or community that the file does not name
Subsystem of MethanothrixSoehngeniiGP6.mdl (vicru93/Community-scale-metabolic-modelling-in-AD), a genome-scale metabolic model of an organism or community that the file does not name. It holds 16 reactions and 31 genes.
The model file names no subsystems; reactions are grouped by the subsystem or pathway that their identifiers have in BiGG, VMH, KEGG or MetaCyc, so a group may be only a fragment of its pathway.

1. ATP:L-aspartate 4-phosphotransferase, EC 2.7.2.4
   ATP + L-Aspartate <=> ADP + 4-Phospho-L-aspartate  (cytosol)
   Genes: MethanothrixSoehngeniiGP6.CDS.1586 and MethanothrixSoehngeniiGP6.CDS.1586_mRNA
   Rhea 23779; KEGG R00480; MetaNetX MNXR96085

2. L-Aspartate-4-semialdehyde:NADP+ oxidoreductase (phosphorylating), EC 1.2.1.11
   NADPH + H+ + 4-Phospho-L-aspartate => NADP + Phosphate + L-Aspartate4-semialdehyde  (cytosol)
   Genes: MethanothrixSoehngeniiGP6.CDS.1165_mRNA and MethanothrixSoehngeniiGP6.CDS.1165
   Rhea 24287; KEGG R02291; MetaNetX MNXR96039

3. L-Homoserine:NAD+ oxidoreductase, EC 1.1.1.3
   NAD + L-Homoserine <=> NADH + H+ + L-Aspartate4-semialdehyde  (cytosol)
   Genes: MethanothrixSoehngeniiGP6.CDS.768_mRNA and MethanothrixSoehngeniiGP6.CDS.768
   Rhea 15760; KEGG R01773; MetaNetX MNXR100735

4. L-Homoserine:NADP+ oxidoreductase, EC 1.1.1.3
   NADP + L-Homoserine <=> NADPH + H+ + L-Aspartate4-semialdehyde  (cytosol)
   Genes: MethanothrixSoehngeniiGP6.CDS.768_mRNA and MethanothrixSoehngeniiGP6.CDS.768
   Rhea 15759, 15763; KEGG R01775; MetaNetX MNXR100734

5. L-2,4-diaminobutyrate:2-oxoglutarate 4-aminotransferase, EC 2.6.1.-, 2.6.1.76
   L-Glutamate + L-Aspartate4-semialdehyde <=> 2-Oxoglutarate + L-2,4-Diaminobutyrate  (cytosol)
   Genes: MethanothrixSoehngeniiGP6.CDS.1154 and MethanothrixSoehngeniiGP6.CDS.1154_mRNA
   Rhea 11163; KEGG R06977; MetaNetX MNXR97074

6. L-2,4-diaminobutyrate acetyltransferase, EC 2.3.1.178
   Acetyl-CoA + L-2,4-Diaminobutyrate => CoA + H+ + N-gamma-Acetyldiaminobutyrate  (cytosol)
   Genes: MethanothrixSoehngeniiGP6.CDS.1155 and MethanothrixSoehngeniiGP6.CDS.1155_mRNA
   Rhea 16904; KEGG R06978; MetaNetX MNXR110695

7. Ectoine hydro-lyase, EC 4.2.1.108
   N-gamma-Acetyldiaminobutyrate <=> H2O + Ectoine  (cytosol)
   Genes: MethanothrixSoehngeniiGP6.CDS.1153 and MethanothrixSoehngeniiGP6.CDS.1153_mRNA
   Rhea 17284; KEGG R06979; MetaNetX MNXR110696

8. O-phospho-L-serine phosphohydrolase, EC 3.1.3.3
   H2O + phosphoserine => Phosphate + L-Serine  (cytosol)
   Genes: MethanothrixSoehngeniiGP6.CDS.16 and MethanothrixSoehngeniiGP6.CDS.16_mRNA and MethanothrixSoehngeniiGP6.CDS.1836 and MethanothrixSoehngeniiGP6.CDS.2277_mRNA and MethanothrixSoehngeniiGP6.CDS.1836_mRNA and MethanothrixSoehngeniiGP6.CDS.2277
   Rhea 24874, 21211; KEGG R00582; MetaNetX MNXR103260

9. L-serine ammonia-lyase, EC 4.3.1.17, 4.3.1.19
   L-Serine => NH3 + Pyruvate  (cytosol)
   Genes: MethanothrixSoehngeniiGP6.CDS.317
   Rhea 19172, 19170; KEGG R00220; MetaNetX MNXR104339

10. 5,10-Methylenetetrahydrofolate:glycine hydroxymethyltransferase, EC 2.1.2.1
   H2O + Glycine + 5-10-Methylenetetrahydrofolate <=> L-Serine + Tetrahydrofolate  (cytosol)
   Genes: MethanothrixSoehngeniiGP6.CDS.216_mRNA and MethanothrixSoehngeniiGP6.CDS.216
   Rhea 15484; KEGG R00945; MetaNetX MNXR141852, MNXR139018

11. L-Serine:glyoxylate aminotransferase, EC 2.6.1.45
   Glyoxalate + L-Serine <=> Glycine + Hydroxypyruvate  (cytosol)
   Genes: MethanothrixSoehngeniiGP6.CDS.2404_mRNA and MethanothrixSoehngeniiGP6.CDS.2404
   Rhea 19128; KEGG R00588; MetaNetX MNXR104361

12. L-serine hydro-lyase [adding 1-C-(indol-3-yl)glycerol 3-phosphate; L-tryptophan and glyceraldehyde-3-phosphate-forming], EC 4.2.1.20
   L-Serine + Indoleglycerol phosphate => H2O + L-Tryptophan + Glyceraldehyde3-phosphate  (cytosol)
   Genes: MethanothrixSoehngeniiGP6.CDS.1732_mRNA and MethanothrixSoehngeniiGP6.CDS.1733 and MethanothrixSoehngeniiGP6.CDS.1733_mRNA and MethanothrixSoehngeniiGP6.CDS.1732
   Rhea 10535, 10533; KEGG R02722; MetaNetX MNXR104343

13. 3-Phospho-D-glycerate:NAD+ 2-oxidoreductase, EC 1.1.1.95
   NAD + 3-Phosphoglycerate <=> NADH + H+ + 3-Phosphonooxypyruvate  (cytosol)
   Genes: MethanothrixSoehngeniiGP6.CDS.3236 and MethanothrixSoehngeniiGP6.CDS.3236_mRNA
   Rhea 12644; KEGG R01513; MetaNetX MNXR132639, MNXR102527

14. ATP:L-homoserine O-phosphotransferase, EC 2.7.1.39
   ATP + L-Homoserine => ADP + H+ + O-Phospho-L-homoserine  (cytosol)
   Rhea 13988; KEGG R01771; MetaNetX MNXR100737

15. O-phospho-L-homoserine phosphate-lyase (adding water;L-threonine-forming), EC 4.2.99.2, 4.2.3.1
   H2O + O-Phospho-L-homoserine => Phosphate + L-Threonine  (cytosol)
   Genes: MethanothrixSoehngeniiGP6.CDS.163 and MethanothrixSoehngeniiGP6.CDS.163_mRNA
   Rhea 10841, 10843; KEGG R01466; MetaNetX MNXR104846

16. L-threonine ammonia-lyase (2-oxobutanoate-forming), EC 4.3.1.19
   L-Threonine => NH3 + 2-Oxobutyrate  (cytosol)
   Genes: MethanothrixSoehngeniiGP6.CDS.317
   Rhea 22109, 22111; KEGG R00996; MetaNetX MNXR104714